One subsystem of Lactobacillus fermentum strain BFE 6620 (Tjmoutinho/Lactobacillus), a genome-scale metabolic model of Limosilactobacillus fermentum: 4 reactions and 3 genes.
The model file names no subsystems; reactions are grouped by the subsystem or pathway that their identifiers have in BiGG, VMH, KEGG or MetaCyc, so a group may be only a fragment of its pathway.

1. rxn04779, EC 3.5.4.-
   H2O + H+ + Cyromazine <-> NH3 + N-Cyclopropylammeline  (cytosol)
   Genes: 1613_._137_._peg_._1542

2. rxn04780, EC 3.5.4.-
   H2O + H+ + N-Cyclopropylammeline <-> NH3 + N-Cyclopropylammelide  (cytosol)
   Genes: 1613_._137_._peg_._1542

3. rxn04781, EC 3.5.4.-
   H2O + H+ + N-Cyclopropylammelide <-> Cyanuric acid + Cyclopropylamine  (cytosol)
   Genes: 1613_._137_._peg_._1542

4. biuret amidohydrolase, EC 3.5.1.84
   H2O + Biuret <-> NH3 + Allophanate  (cytosol)
   Genes: 1613_._137_._peg_._1552 or 1613_._137_._peg_._1655

Genes: 1613_._137_._peg_._1542, 1613_._137_._peg_._1552, 1613_._137_._peg_._1655

Subsystem: Atrazine degradation